iJN1463_irrev (pnnl/ChatGEM): Lysine metabolism
Organism: Pseudomonas putida KT2440
21 reactions and 18 genes.
The model file names no subsystems; reactions are grouped by the subsystem or pathway that their identifiers have in BiGG, VMH, KEGG or MetaCyc, so a group may be only a fragment of its pathway.

reaction | equation | compartment | EC | gene rule | PMID
1PPDCRc: L PipecolateNADP 2 oxidoreductase | Delta1-Piperideine-2-carboxylate + H+ + Nicotinamide adenine dinucleotide phosphate - reduced -> L-pipecolic acid; piperidine-2-carboxylic acid + Nicotinamide adenine dinucleotide phosphate | cytosol | 1.5.1.1, 1.5.1.25, 1.5.1.21 | dpkA [PP_3591] | -
LPCOXc: L Pipecolateoxygen 1 6 oxidoreductase | L-pipecolic acid; piperidine-2-carboxylic acid + O2 -> Hydrogen peroxide + H+ + 2,3,4,5-Tetrahydropyridine-2-carboxylate | cytosol | 1.5.3.7 | amaA [PP_5257] | -
GLCOAS: Glutaryl-CoA synthetase | ATP + Coenzyme A + Glutarate -> ADP + Glutaryl-CoA mitochondria + Phosphate | cytosol | 6.2.1.6 | - | -
GLUTCOADHc: Glutaryl-CoA dehydrogenase (citosol) | Flavin adenine dinucleotide oxidized + Glutaryl-CoA mitochondria + H+ -> Crotonoyl-CoA + CO2 + Flavin adenine dinucleotide reduced | cytosol | 1.3.8.6, 1.3.99.7 | gcdH [PP_0158] | -
AASAD3: L-aminoadipate-semialdehyde dehydrogenase (NADH) | L 2 Aminoadipate 6 semialdehyde + H2O + Nicotinamide adenine dinucleotide -> L 2 Aminoadipate + 2 H+ + Nicotinamide adenine dinucleotide - reduced | cytosol | 1.2.1.31 | amaB [PP_5258] | -
AATA_REV: 2 aminoadipate transaminase (rev) | L 2 Aminoadipate + 2-Oxoglutarate -> 2 Oxoadipate + L-Glutamate | cytosol | 2.6.1.39 | - | -
OXOADLR: 2 Oxoadipatelipoamde 2 oxidoreductase decarboxylating and acceptor succinylating | 2 Oxoadipate + H+ + Lipoamide -> S-Glutaryldihydrolipoamide + CO2 | cytosol | 1.2.4.2 | sucB [PP_4188] | -
GLCOASYNT: Glutaryl CoAdihydrolipoamide S succinyltransferase | S-Glutaryldihydrolipoamide + Coenzyme A -> Dihydrolipoamide + Glutaryl-CoA mitochondria | cytosol | 2.3.1.61 | sucA [PP_4189] | -
APTNAT_REV: 5-aminopentanoate:2-oxoglutarate aminotransferase (rev) | L-Glutamate + 5-Oxopentanoate -> 5-Aminopentanoate + 2-Oxoglutarate | cytosol | 2.6.1.48 | gabT [PP_0214] | -
GLUTARH: Glutarate hydroxylase | 2-Oxoglutarate + Glutarate + O2 -> (S)-2-Hydroxyglutarate + CO2 + Succinate | cytosol | - | csiD [PP_2909] | -
DAPAT: Cadaverine aminotranferase | 1,5-Diaminopentane + 2-Oxoglutarate -> L-Glutamate + H2O + H+ + Piperideine | cytosol | - | - | -
PPRDNDH: Piperideine dehydrogenase | 2 H2O + Nicotinamide adenine dinucleotide + Piperideine -> 5-Aminopentanoate + H+ + Nicotinamide adenine dinucleotide - reduced | cytosol | 1.5.1 | - | -
AOXHEXCYCL_REV: PPD2CSPp spontaneous cyclization reaction (rev) | Delta1-Piperideine-2-carboxylate + H2O -> 6-Amino-2-oxohexanoate | cytosol | - | PP_s0001 | -
DLYSOXGAT_REV: D Lysine2 oxoglutarate aminotransferase (rev) | 6-Amino-2-oxohexanoate + D-Glutamate -> 2-Oxoglutarate + D-Lysine | cytosol | - | amaC [PP_3590] | -
DLYSAD: D Amino acid dehydrogenase | Flavin adenine dinucleotide oxidized + H2O + D-Lysine -> 6-Amino-2-oxohexanoate + Flavin adenine dinucleotide reduced + Ammonium | cytosol | - | amaD [PP_3596] or dadA-II [PP_5270] or dadA-I [PP_4434] or dauA [PP_2246] | -
DLYSPYRAT_REV: D Lysinepyruvate aminotransferase (rev) | 6-Amino-2-oxohexanoate + D-Alanine -> D-Lysine + Pyruvate | cytosol | - | amaC [PP_3590] | -
LYSRC_REV: Lysine racemase (rev) | D-Lysine -> L-Lysine | cytosol | 5.1.1.5, 5.1.1.9 | alr [PP_3722] | -
LYSMO: Lysine oxygenase | L-Lysine + O2 -> 5-Aminopentanamide + CO2 + H2O + H+ | cytosol | 1.13.12.2 | davB [PP_0383] | -
APENTAMAH2: 5 aminopentanamide amidohydrolase | 5-Aminopentanamide + H2O + H+ -> 5-Aminopentanoate + Ammonium | cytosol | - | davA [PP_0382] | -
OXPTNDH_REV: Glutarate-semialdehyde:NAD+ oxidoreductase (rev) | Glutarate + 2 H+ + Nicotinamide adenine dinucleotide - reduced -> H2O + Nicotinamide adenine dinucleotide + 5-Oxopentanoate | cytosol | 1.2.1.20 | gabD-I [PP_0213] | -
AADSACYCL_REV: AAPSAS (rev) | L 2 Aminoadipate 6 semialdehyde -> H2O + H+ + 2,3,4,5-Tetrahydropyridine-2-carboxylate | cytosol | 1.2.1.31, 1.4.1.18 | PP_s0001 | -